Tropane, piperidine and pyridine alkaloid biosynthesis in Alicycliphilus denitrificans (strain JCM 14587 / BC)
Subsystem of Path2Models BMID000000140473, a genome-scale metabolic model of Alicycliphilus denitrificans (strain JCM 14587 / BC). It holds 5 reactions and 8 genes.
The model assigns no subsystems; reactions are grouped by the KEGG pathway of their KEGG reaction, so a group may be only a fragment of its pathway. Arrows are two-way because the pipeline did not curate directions.

1. L-Phenylalanine:2-oxoglutarate aminotransferase, EC 2.6.1.1, 2.6.1.24, 2.6.1.42, 2.6.1.5, 2.6.1.57, 2.6.1.58, 2.6.1.60, 2.6.1.7, 2.6.1.9
   2-oxoglutarate + L-phenylalanine <=> keto-phenylpyruvate + L-glutamate  (intracellular)
   Genes: Alide_2205 or Alide_0877 or Alide_1209 or Alide_3245 or Alide_0996 or Alide_1731 or MetaCyc_GHGY_2237_MONOMER
   KEGG R00694

2. L-phenylalanine:pyruvate aminotransferase, EC 2.6.1.58
   pyruvate + L-phenylalanine <=> keto-phenylpyruvate + L-alanine zwitterion  (intracellular)
   Genes: Alide_0877 or Alide_0996 or Alide_1209 or Alide_1731 or Alide_2205 or Alide_3245
   KEGG R00692

3. L-lysine carboxy-lyase (cadaverine-forming), EC 4.1.1.18
   H(+) + L-lysinium(1+) <=> CO(2) + cadaverine  (intracellular)
   Genes: MetaCyc_GHGY_2725_MONOMER
   KEGG R00462

4. (S)-2-Amino-6-oxohexanoate hydro-lyase (spontaneous), EC 1.4.1.18
   H(+) + H2O + L-1-piperideine-6-carboxylate <=> allysine zwitterion  (intracellular)
   KEGG R02317

5. L-Lysine:NAD+ 6-oxidoreductase (deaminating), EC 1.4.1.18
   H2O + L-lysinium(1+) + NAD(+) <=> H(+) + NADH(2-) + NH4(+) + allysine zwitterion  (intracellular)
   KEGG R00446

Genes: Alide_2205, Alide_0877, Alide_1209, Alide_3245, Alide_0996, Alide_1731, MetaCyc_GHGY_2237_MONOMER, MetaCyc_GHGY_2725_MONOMER